1095685.4 (emmamglass/PATHGENN): Glutathione metabolism
Organism: Neisseria meningitidis M7124
10 reactions and 10 genes.
The model file names no subsystems; reactions are grouped by the subsystem or pathway that their identifiers have in BiGG, VMH, KEGG or MetaCyc, so a group may be only a fragment of its pathway.
The model names genes by KEGG entries, such as nme:NMB0869. These are probably homologs, not this organism's own genes.

1. S-adenosylmethioninamine:cadaverine 3-aminopropyltransferase, EC 2.5.1.16
   Cadaverine + S-Adenosylmethioninamine <-> Aminopropylcadaverine + H+ + 5-Methylthioadenosine  (cytosol)
   Genes: nme:NMB0869 or afw:Anae109_1613 or llu:AKJ09_03320

2. (5-Glutamyl)-peptide:amino-acid 5-glutamyltransferase, EC 2.3.2.2
   R-S-Glutathione + H2O <-> R-S-Cysteinylglycine + L-Glutamate  (cytosol)
   Genes: nmd:NMBG2136_1006

3. Gamma-Glutamylcysteine Synthetase, EC 6.3.2.2
   ATP + L-Glutamate + L-Cysteine -> gamma-Glutamylcysteine + ADP + Phosphate + H+  (cytosol)
   Genes: nmc:NMC1175

4. Glutathione Synthase, EC 6.3.2.3
   ATP + Glycine + gamma-Glutamylcysteine -> ADP + Phosphate + GSH + H+  (cytosol)
   Genes: nmc:NMC1477

5. Glutathione:L-Amino-Acid 5-Glutamyltransferase, EC 2.3.2.2
   L-Amino acid + GSH <-> (5-L-Glutamyl)-L-amino acid + Cys-Gly  (cytosol)
   Genes: nmd:NMBG2136_1006

6. L-cysteinylglycine dipeptidase, EC 3.4.11.1, 3.4.11.2, 3.4.11.23
   Cys-Gly + H2O <-> Glycine + L-Cysteine  (cytosol)
   Genes: nmd:NMBG2136_1440 or nmc:NMC1347

7. Cytosol Aminopeptidase, EC 3.4.11.1, 3.4.11.2, 3.4.11.23
   R-S-Cysteinylglycine + H2O <-> R-S-Alanine + Glycine  (cytosol)
   Genes: nmd:NMBG2136_1440 or nmc:NMC1347

8. Glutathione Gamma-Glutamylaminopeptidase, EC 2.3.2.2, 3.4.19.13
   H2O + GSH <-> L-Glutamate + Cys-Gly  (cytosol)
   Genes: nmd:NMBG2136_1006

9. GLUTATHIONE PEROXIDASE 6, EC 1.11.1.9
   H2O2 + 2 GSH -> 2 H2O + Oxidized glutathione  (cytosol)
   Genes: nme:NMB1621

10. Isocitrate Dehydrogenase (Nadp+), EC 1.1.1.42
   NADP + Isocitrate -> NADPH + CO2 + 2-Oxoglutarate  (cytosol)
   Genes: nmc:NMC0897

Genes: nmc:NMC1175, nmd:NMBG2136_1440, nmc:NMC1347, nme:NMB0869, afw:Anae109_1613, llu:AKJ09_03320, nmd:NMBG2136_1006, nmc:NMC0897, nmc:NMC1477, nme:NMB1621